Reactions with no subsystem in an organism or community that the file does not name (part 10 of 107)
Subsystem of modelKMX_COL (edkerk/pcSecYeastSpecies), a genome-scale metabolic model of an organism or community that the file does not name. It holds 17128 reactions and 738 genes.

reaction | equation | compartment | EC | gene rule | PMID
2'-Deoxyuridine 5'-triphosphate:oxydized-thioredoxin 2'-oxidoreductase | H+ + UTP + TRX1 → H2O + TRX1 disulphide + dUTP | cytoplasm | - | KLMA_60077 | -
dUTP nucleotidohydrolase | H2O + dUTP → 2 H+ + diphosphate + dUMP | cytoplasm | - | KLMA_50459 | -
dUTP:uridine 5'-phosphotransferase | uridine + dUTP → 2 H+ + UMP + dUDP | cytoplasm | - | KLMA_50229 | -
dUTP:uridine 5'-phosphotransferase | uridine + dUTP → 2 H+ + UMP + dUDP | cytoplasm | - | KLMA_60464 | -
dUTP:cytidine 5'-phosphotransferase | cytidine + dUTP → 2 H+ + CMP + dUDP | cytoplasm | - | KLMA_50229 | -
dUTP:cytidine 5'-phosphotransferase | cytidine + dUTP → 2 H+ + CMP + dUDP | cytoplasm | - | KLMA_60464 | -
L-methionine:oxidized-thioredoxin S-oxidoreductase | TRX1 + L-methionine S-oxide → H2O + TRX1 disulphide + L-methionine | cytoplasm | - | KLMA_40301 | -
L-Methionine:tRNAMet ligase (AMP-forming) | ATP + L-methionine + tRNA(Met), cytoplasmic → AMP + diphosphate + Met-tRNA(Met) | cytoplasm | - | KLMA_30196 | -
r_KLMA_10089_peptide_translation | 1383 ATP + 2766 H2O + 1383 GTP + 48 Val-tRNA(Val) + 42 Ile-tRNA(Ile) + 84 Leu-tRNA(Leu) + 4 Trp-tRNA(Trp) + 17 Met-tRNA(Met) + 5 Cys-tRNA(Cys) + 10 His-tRNA(His) + 15 Tyr-tRNA(Tyr) + 45 Ala-tRNA(Ala) + 23 Asn-tRNA(Asn) + 32 Gln-tRNA(Gln) + 55 Gly-tRNA(Gly) + 46 Lys-tRNA(Lys) + 29 Phe-tRNA(Phe) + 27 Pro-tRNA(Pro) + 60 Ser-tRNA(Ser) + 46 Thr-tRNA(Thr) + 28 Asp-tRNA(Asp) + 37 s_0428 + 38 s_0748 → 2766 H+ + 1383 ADP + 2766 phosphate + 1383 GDP + 48 tRNA(Val), cytoplasmic + 42 tRNA(Ile), cytoplasmic + 84 tRNA(Leu), cytoplasmic + 4 tRNA(Trp), cytoplasmic + 17 tRNA(Met), cytoplasmic + 5 tRNA(Cys), cytoplasmic + 10 tRNA(His), cytoplasmic + 15 tRNA(Tyr), cytoplasmic + 45 tRNA(Ala), cytoplasmic + 23 tRNA(Asn), cytoplasmic + 32 tRNA(Gln), cytoplasmic + 55 tRNA(Gly), cytoplasmic + 46 tRNA(Lys), cytoplasmic + 29 tRNA(Phe), cytoplasmic + 27 tRNA(Pro), cytoplasmic + 60 tRNA(Ser), cytoplasmic + 46 tRNA(Thr), cytoplasmic + 28 tRNA(Asp), cytoplasmic + KLMA 10089 peptide + 37 s_1583 + 38 s_1591 | cytoplasm | - | - | -
KLMA_10089_Post_translation_PSTA_sec_RAC_complex | KLMA 10089 peptide → KLMA 10089 translocate 1 | cytoplasm | - | - | -
KLMA_10089_Post_translation_PSTA_sec_Ssa1_Ydj1_Snl1_complex | ATP + H2O + KLMA 10089 translocate 1 → H+ + ADP + phosphate + KLMA 10089 translocate 2 | cytoplasm | - | - | -
KLMA_10089_Post_translation_PSTA_sec_SEC61SEC63C_complex | KLMA 10089 translocate 2 → KLMA 10089 translocate 3 | cytoplasm | - | - | -
L-Isoleucine:tRNA(Ile) ligase (AMP-forming) | ATP + L-isoleucine + tRNA(Ile), cytoplasmic → AMP + diphosphate + Ile-tRNA(Ile) | cytoplasm | - | KLMA_60393 | -
r_KLMA_10090_peptide_translation | 987 ATP + 1974 H2O + 987 GTP + 28 Val-tRNA(Val) + 27 Ile-tRNA(Ile) + 48 Leu-tRNA(Leu) + 8 Trp-tRNA(Trp) + 7 Met-tRNA(Met) + 10 Cys-tRNA(Cys) + 10 His-tRNA(His) + 17 Tyr-tRNA(Tyr) + 33 Ala-tRNA(Ala) + 21 Asn-tRNA(Asn) + 21 Gln-tRNA(Gln) + 27 Gly-tRNA(Gly) + 29 Lys-tRNA(Lys) + 19 Phe-tRNA(Phe) + 20 Pro-tRNA(Pro) + 68 Ser-tRNA(Ser) + 21 Thr-tRNA(Thr) + 24 Asp-tRNA(Asp) + 21 s_0428 + 34 s_0748 → 1974 H+ + 987 ADP + 1974 phosphate + 987 GDP + 28 tRNA(Val), cytoplasmic + 27 tRNA(Ile), cytoplasmic + 48 tRNA(Leu), cytoplasmic + 8 tRNA(Trp), cytoplasmic + 7 tRNA(Met), cytoplasmic + 10 tRNA(Cys), cytoplasmic + 10 tRNA(His), cytoplasmic + 17 tRNA(Tyr), cytoplasmic + 33 tRNA(Ala), cytoplasmic + 21 tRNA(Asn), cytoplasmic + 21 tRNA(Gln), cytoplasmic + 27 tRNA(Gly), cytoplasmic + 29 tRNA(Lys), cytoplasmic + 19 tRNA(Phe), cytoplasmic + 20 tRNA(Pro), cytoplasmic + 68 tRNA(Ser), cytoplasmic + 21 tRNA(Thr), cytoplasmic + 24 tRNA(Asp), cytoplasmic + KLMA 10090 peptide + 21 s_1583 + 34 s_1591 | cytoplasm | - | - | -
KLMA_10090 folding into c | KLMA 10090 peptide → KLMA 10090 folding | cytoplasm | - | - | -
r_0658_1_complex_formation | KLMA 10090 folding → r 0658 1 complex | cytoplasm | - | - | -
KLMA_10090 Misfolding | KLMA 10090 folding → KLMA 10090 misfolding | cytoplasm | - | - | -
KLMA_10090 Misfolding | KLMA 10090 misfolding → KLMA 10090 subunit | cytoplasm | - | - | -
r_KLMA_10090_subunit_degradation | 639 ATP + 639 H2O + KLMA 10090 subunit → 639 H+ + 639 ADP + 639 phosphate + 27 L-glycine + 68 L-serine + 34 L-glutamate + 21 L-glutamine + 24 L-aspartate + 33 L-alanine + 21 L-asparagine + 21 L-arginine + 21 L-threonine + 10 L-cysteine + 8 L-tryptophan + 7 L-methionine + 48 L-leucine + 28 L-valine + 27 L-isoleucine + 29 L-lysine + 20 L-proline + 10 L-histidine + 19 L-phenylalanine + 17 L-tyrosine | cytoplasm | - | - | -
L-Leucine:tRNA(Leu) ligase (AMP-forming) | ATP + L-leucine + tRNA(Leu), cytoplasmic → AMP + diphosphate + Leu-tRNA(Leu) | cytoplasm | - | KLMA_70017 | -
r_KLMA_10097_peptide_translation | 701 ATP + 1402 H2O + 701 GTP + 35 Val-tRNA(Val) + 25 Ile-tRNA(Ile) + 29 Leu-tRNA(Leu) + 3 Trp-tRNA(Trp) + 7 Met-tRNA(Met) + 3 Cys-tRNA(Cys) + 10 His-tRNA(His) + 6 Tyr-tRNA(Tyr) + 26 Ala-tRNA(Ala) + 17 Asn-tRNA(Asn) + 15 Gln-tRNA(Gln) + 27 Gly-tRNA(Gly) + 24 Lys-tRNA(Lys) + 10 Phe-tRNA(Phe) + 23 Pro-tRNA(Pro) + 17 Ser-tRNA(Ser) + 16 Thr-tRNA(Thr) + 15 Asp-tRNA(Asp) + 15 s_0428 + 27 s_0748 → 1402 H+ + 701 ADP + 1402 phosphate + 701 GDP + 35 tRNA(Val), cytoplasmic + 25 tRNA(Ile), cytoplasmic + 29 tRNA(Leu), cytoplasmic + 3 tRNA(Trp), cytoplasmic + 7 tRNA(Met), cytoplasmic + 3 tRNA(Cys), cytoplasmic + 10 tRNA(His), cytoplasmic + 6 tRNA(Tyr), cytoplasmic + 26 tRNA(Ala), cytoplasmic + 17 tRNA(Asn), cytoplasmic + 15 tRNA(Gln), cytoplasmic + 27 tRNA(Gly), cytoplasmic + 24 tRNA(Lys), cytoplasmic + 10 tRNA(Phe), cytoplasmic + 23 tRNA(Pro), cytoplasmic + 17 tRNA(Ser), cytoplasmic + 16 tRNA(Thr), cytoplasmic + 15 tRNA(Asp), cytoplasmic + KLMA 10097 peptide + 15 s_1583 + 27 s_1591 | cytoplasm | - | - | -
KLMA_10097 folding into c | KLMA 10097 peptide → KLMA 10097 folding | cytoplasm | - | - | -
r_0131_fwd_complex_formation | KLMA 10097 folding → r 0131 fwd complex | cytoplasm | - | - | -
r_0131_rvs_complex_formation | KLMA 10097 folding → r 0131 rvs complex | cytoplasm | - | - | -
r_0622_fwd_complex_formation | KLMA 10097 folding → r 0622 fwd complex | cytoplasm | - | - | -
r_0622_rvs_complex_formation | KLMA 10097 folding → r 0622 rvs complex | cytoplasm | - | - | -
r_0623_fwd_complex_formation | KLMA 10097 folding → r 0623 fwd complex | cytoplasm | - | - | -
r_0623_rvs_complex_formation | KLMA 10097 folding → r 0623 rvs complex | cytoplasm | - | - | -
r_0624_fwd_complex_formation | KLMA 10097 folding → r 0624 fwd complex | cytoplasm | - | - | -
r_0624_rvs_complex_formation | KLMA 10097 folding → r 0624 rvs complex | cytoplasm | - | - | -
KLMA_10097 Misfolding | KLMA 10097 folding → KLMA 10097 misfolding | cytoplasm | - | - | -
KLMA_10097 Misfolding | KLMA 10097 misfolding → KLMA 10097 subunit | cytoplasm | - | - | -
r_KLMA_10097_subunit_degradation | 453 ATP + 453 H2O + KLMA 10097 subunit → 453 H+ + 453 ADP + 453 phosphate + 27 L-glycine + 17 L-serine + 27 L-glutamate + 15 L-glutamine + 15 L-aspartate + 26 L-alanine + 17 L-asparagine + 15 L-arginine + 16 L-threonine + 3 L-cysteine + 3 L-tryptophan + 7 L-methionine + 29 L-leucine + 35 L-valine + 25 L-isoleucine + 24 L-lysine + 23 L-proline + 10 L-histidine + 10 L-phenylalanine + 6 L-tyrosine | cytoplasm | - | - | -
L-Leucine:tRNA(Leu) ligase (AMP-forming) | ATP + L-leucine + tRNA(Leu), cytoplasmic → AMP + diphosphate + Leu-tRNA(Leu) | cytoplasm | - | KLMA_70077 | -
r_KLMA_10102_peptide_translation | 933 ATP + 1866 H2O + 933 GTP + 24 Val-tRNA(Val) + 57 Ile-tRNA(Ile) + 52 Leu-tRNA(Leu) + 2 Trp-tRNA(Trp) + 16 Met-tRNA(Met) + 8 Cys-tRNA(Cys) + 11 His-tRNA(His) + 13 Tyr-tRNA(Tyr) + 29 Ala-tRNA(Ala) + 25 Asn-tRNA(Asn) + 10 Gln-tRNA(Gln) + 28 Gly-tRNA(Gly) + 21 Lys-tRNA(Lys) + 35 Phe-tRNA(Phe) + 15 Pro-tRNA(Pro) + 43 Ser-tRNA(Ser) + 31 Thr-tRNA(Thr) + 16 Asp-tRNA(Asp) + 13 s_0428 + 17 s_0748 → 1866 H+ + 933 ADP + 1866 phosphate + 933 GDP + 24 tRNA(Val), cytoplasmic + 57 tRNA(Ile), cytoplasmic + 52 tRNA(Leu), cytoplasmic + 2 tRNA(Trp), cytoplasmic + 16 tRNA(Met), cytoplasmic + 8 tRNA(Cys), cytoplasmic + 11 tRNA(His), cytoplasmic + 13 tRNA(Tyr), cytoplasmic + 29 tRNA(Ala), cytoplasmic + 25 tRNA(Asn), cytoplasmic + 10 tRNA(Gln), cytoplasmic + 28 tRNA(Gly), cytoplasmic + 21 tRNA(Lys), cytoplasmic + 35 tRNA(Phe), cytoplasmic + 15 tRNA(Pro), cytoplasmic + 43 tRNA(Ser), cytoplasmic + 31 tRNA(Thr), cytoplasmic + 16 tRNA(Asp), cytoplasmic + KLMA 10102 peptide + 13 s_1583 + 17 s_1591 | cytoplasm | - | - | -
L-Lysine:tRNALys ligase (AMP-forming) | ATP + L-lysine + tRNA(Lys), cytoplasmic → AMP + diphosphate + Lys-tRNA(Lys) | cytoplasm | - | KLMA_40122 | -
r_KLMA_10106_peptide_translation | 1163 ATP + 2326 H2O + 1163 GTP + 38 Val-tRNA(Val) + 61 Ile-tRNA(Ile) + 48 Leu-tRNA(Leu) + 17 Trp-tRNA(Trp) + 14 Met-tRNA(Met) + 4 Cys-tRNA(Cys) + 7 His-tRNA(His) + 20 Tyr-tRNA(Tyr) + 55 Ala-tRNA(Ala) + 26 Asn-tRNA(Asn) + 14 Gln-tRNA(Gln) + 44 Gly-tRNA(Gly) + 24 Lys-tRNA(Lys) + 50 Phe-tRNA(Phe) + 23 Pro-tRNA(Pro) + 49 Ser-tRNA(Ser) + 29 Thr-tRNA(Thr) + 21 Asp-tRNA(Asp) + 18 s_0428 + 19 s_0748 → 2326 H+ + 1163 ADP + 2326 phosphate + 1163 GDP + 38 tRNA(Val), cytoplasmic + 61 tRNA(Ile), cytoplasmic + 48 tRNA(Leu), cytoplasmic + 17 tRNA(Trp), cytoplasmic + 14 tRNA(Met), cytoplasmic + 4 tRNA(Cys), cytoplasmic + 7 tRNA(His), cytoplasmic + 20 tRNA(Tyr), cytoplasmic + 55 tRNA(Ala), cytoplasmic + 26 tRNA(Asn), cytoplasmic + 14 tRNA(Gln), cytoplasmic + 44 tRNA(Gly), cytoplasmic + 24 tRNA(Lys), cytoplasmic + 50 tRNA(Phe), cytoplasmic + 23 tRNA(Pro), cytoplasmic + 49 tRNA(Ser), cytoplasmic + 29 tRNA(Thr), cytoplasmic + 21 tRNA(Asp), cytoplasmic + KLMA 10106 peptide + 18 s_1583 + 19 s_1591 | cytoplasm | - | - | -
KLMA_10106_Post_translation_PSTA_sec_RAC_complex | KLMA 10106 peptide → KLMA 10106 translocate 1 | cytoplasm | - | - | -
KLMA_10106_Post_translation_PSTA_sec_Ssa1_Ydj1_Snl1_complex | ATP + H2O + KLMA 10106 translocate 1 → H+ + ADP + phosphate + KLMA 10106 translocate 2 | cytoplasm | - | - | -
KLMA_10106_Post_translation_PSTA_sec_SEC61SEC63C_complex | KLMA 10106 translocate 2 → KLMA 10106 translocate 3 | cytoplasm | - | - | -
L-Lysine:tRNALys ligase (AMP-forming) | ATP + L-lysine + tRNA(Lys), cytoplasmic → AMP + diphosphate + Lys-tRNA(Lys) | cytoplasm | - | KLMA_60527 | -
r_KLMA_10107_peptide_translation | 1157 ATP + 2314 H2O + 1157 GTP + 43 Val-tRNA(Val) + 54 Ile-tRNA(Ile) + 54 Leu-tRNA(Leu) + 15 Trp-tRNA(Trp) + 10 Met-tRNA(Met) + 6 Cys-tRNA(Cys) + 4 His-tRNA(His) + 25 Tyr-tRNA(Tyr) + 48 Ala-tRNA(Ala) + 20 Asn-tRNA(Asn) + 14 Gln-tRNA(Gln) + 46 Gly-tRNA(Gly) + 26 Lys-tRNA(Lys) + 44 Phe-tRNA(Phe) + 25 Pro-tRNA(Pro) + 48 Ser-tRNA(Ser) + 36 Thr-tRNA(Thr) + 22 Asp-tRNA(Asp) + 19 s_0428 + 19 s_0748 → 2314 H+ + 1157 ADP + 2314 phosphate + 1157 GDP + 43 tRNA(Val), cytoplasmic + 54 tRNA(Ile), cytoplasmic + 54 tRNA(Leu), cytoplasmic + 15 tRNA(Trp), cytoplasmic + 10 tRNA(Met), cytoplasmic + 6 tRNA(Cys), cytoplasmic + 4 tRNA(His), cytoplasmic + 25 tRNA(Tyr), cytoplasmic + 48 tRNA(Ala), cytoplasmic + 20 tRNA(Asn), cytoplasmic + 14 tRNA(Gln), cytoplasmic + 46 tRNA(Gly), cytoplasmic + 26 tRNA(Lys), cytoplasmic + 44 tRNA(Phe), cytoplasmic + 25 tRNA(Pro), cytoplasmic + 48 tRNA(Ser), cytoplasmic + 36 tRNA(Thr), cytoplasmic + 22 tRNA(Asp), cytoplasmic + KLMA 10107 peptide + 19 s_1583 + 19 s_1591 | cytoplasm | - | - | -
KLMA_10107_Post_translation_PSTA_sec_RAC_complex | KLMA 10107 peptide → KLMA 10107 translocate 1 | cytoplasm | - | - | -
KLMA_10107_Post_translation_PSTA_sec_Ssa1_Ydj1_Snl1_complex | ATP + H2O + KLMA 10107 translocate 1 → H+ + ADP + phosphate + KLMA 10107 translocate 2 | cytoplasm | - | - | -
KLMA_10107_Post_translation_PSTA_sec_SEC61SEC63C_complex | KLMA 10107 translocate 2 → KLMA 10107 translocate 3 | cytoplasm | - | - | -
Selenomethionine:tRNAMet ligase (AMP-forming) | ATP + L-selenomethionine + tRNA(Met), cytoplasmic → AMP + diphosphate + Selenomethionyl-tRNA(Met) | cytoplasm | - | KLMA_10483 | -
Selenomethionine:tRNAMet ligase (AMP-forming) | ATP + L-selenomethionine + tRNA(Met), cytoplasmic → AMP + diphosphate + Selenomethionyl-tRNA(Met) | cytoplasm | - | KLMA_30196 | -
L-Phenylalanine:tRNA(Ala) ligase (AMP-forming) | ATP + L-phenylalanine + tRNA(Phe), cytoplasmic → AMP + diphosphate + Phe-tRNA(Phe) | cytoplasm | - | KLMA_60301 | -
r_KLMA_10108_peptide_translation | 1933 ATP + 3866 H2O + 1933 GTP + 46 Val-tRNA(Val) + 61 Ile-tRNA(Ile) + 97 Leu-tRNA(Leu) + 5 Trp-tRNA(Trp) + 27 Met-tRNA(Met) + 12 Cys-tRNA(Cys) + 26 His-tRNA(His) + 31 Tyr-tRNA(Tyr) + 66 Ala-tRNA(Ala) + 54 Asn-tRNA(Asn) + 46 Gln-tRNA(Gln) + 35 Gly-tRNA(Gly) + 76 Lys-tRNA(Lys) + 42 Phe-tRNA(Phe) + 31 Pro-tRNA(Pro) + 97 Ser-tRNA(Ser) + 53 Thr-tRNA(Thr) + 64 Asp-tRNA(Asp) + 36 s_0428 + 61 s_0748 → 3866 H+ + 1933 ADP + 3866 phosphate + 1933 GDP + 46 tRNA(Val), cytoplasmic + 61 tRNA(Ile), cytoplasmic + 97 tRNA(Leu), cytoplasmic + 5 tRNA(Trp), cytoplasmic + 27 tRNA(Met), cytoplasmic + 12 tRNA(Cys), cytoplasmic + 26 tRNA(His), cytoplasmic + 31 tRNA(Tyr), cytoplasmic + 66 tRNA(Ala), cytoplasmic + 54 tRNA(Asn), cytoplasmic + 46 tRNA(Gln), cytoplasmic + 35 tRNA(Gly), cytoplasmic + 76 tRNA(Lys), cytoplasmic + 42 tRNA(Phe), cytoplasmic + 31 tRNA(Pro), cytoplasmic + 97 tRNA(Ser), cytoplasmic + 53 tRNA(Thr), cytoplasmic + 64 tRNA(Asp), cytoplasmic + KLMA 10108 peptide + 36 s_1583 + 61 s_1591 | cytoplasm | - | - | -
KLMA_10108 folding into c | KLMA 10108 peptide → KLMA 10108 folding | cytoplasm | - | - | -
r_0148_2_complex_formation | KLMA 10108 folding → r 0148 2 complex | cytoplasm | - | - | -
KLMA_10108 Misfolding | KLMA 10108 folding → KLMA 10108 misfolding | cytoplasm | - | - | -
KLMA_10108 Misfolding | KLMA 10108 misfolding → KLMA 10108 subunit | cytoplasm | - | - | -
r_KLMA_10108_subunit_degradation | 1254 ATP + 1254 H2O + KLMA 10108 subunit → 1254 H+ + 1254 ADP + 1254 phosphate + 35 L-glycine + 97 L-serine + 61 L-glutamate + 46 L-glutamine + 64 L-aspartate + 66 L-alanine + 54 L-asparagine + 36 L-arginine + 53 L-threonine + 12 L-cysteine + 5 L-tryptophan + 27 L-methionine + 97 L-leucine + 46 L-valine + 61 L-isoleucine + 76 L-lysine + 31 L-proline + 26 L-histidine + 42 L-phenylalanine + 31 L-tyrosine | cytoplasm | - | - | -
L-Phenylalanine:tRNA(Ala) ligase (AMP-forming) | ATP + L-phenylalanine + tRNA(Phe), cytoplasmic → AMP + diphosphate + Phe-tRNA(Phe) | cytoplasm | - | KLMA_70339 | -
r_KLMA_10124_peptide_translation | 791 ATP + 1582 H2O + 791 GTP + 19 Val-tRNA(Val) + 29 Ile-tRNA(Ile) + 40 Leu-tRNA(Leu) + 6 Trp-tRNA(Trp) + 11 Met-tRNA(Met) + 6 Cys-tRNA(Cys) + 11 His-tRNA(His) + 18 Tyr-tRNA(Tyr) + 16 Ala-tRNA(Ala) + 26 Asn-tRNA(Asn) + 9 Gln-tRNA(Gln) + 21 Gly-tRNA(Gly) + 29 Lys-tRNA(Lys) + 19 Phe-tRNA(Phe) + 20 Pro-tRNA(Pro) + 39 Ser-tRNA(Ser) + 19 Thr-tRNA(Thr) + 27 Asp-tRNA(Asp) + 10 s_0428 + 20 s_0748 → 1582 H+ + 791 ADP + 1582 phosphate + 791 GDP + 19 tRNA(Val), cytoplasmic + 29 tRNA(Ile), cytoplasmic + 40 tRNA(Leu), cytoplasmic + 6 tRNA(Trp), cytoplasmic + 11 tRNA(Met), cytoplasmic + 6 tRNA(Cys), cytoplasmic + 11 tRNA(His), cytoplasmic + 18 tRNA(Tyr), cytoplasmic + 16 tRNA(Ala), cytoplasmic + 26 tRNA(Asn), cytoplasmic + 9 tRNA(Gln), cytoplasmic + 21 tRNA(Gly), cytoplasmic + 29 tRNA(Lys), cytoplasmic + 19 tRNA(Phe), cytoplasmic + 20 tRNA(Pro), cytoplasmic + 39 tRNA(Ser), cytoplasmic + 19 tRNA(Thr), cytoplasmic + 27 tRNA(Asp), cytoplasmic + KLMA 10124 peptide + 10 s_1583 + 20 s_1591 | cytoplasm | - | - | -
KLMA_10124 folding into c | KLMA 10124 peptide → KLMA 10124 folding | cytoplasm | - | - | -
r_0349_6_complex_formation | KLMA 10124 folding → r 0349 6 complex | cytoplasm | - | - | -
r_0351_6_complex_formation | KLMA 10124 folding → r 0351 6 complex | cytoplasm | - | - | -
r_1121_6_complex_formation | KLMA 10124 folding → r 1121 6 complex | cytoplasm | - | - | -
KLMA_10124 Misfolding | KLMA 10124 folding → KLMA 10124 misfolding | cytoplasm | - | - | -
KLMA_10124 Misfolding | KLMA 10124 misfolding → KLMA 10124 subunit | cytoplasm | - | - | -
r_KLMA_10124_subunit_degradation | 512 ATP + 512 H2O + KLMA 10124 subunit → 512 H+ + 512 ADP + 512 phosphate + 21 L-glycine + 39 L-serine + 20 L-glutamate + 9 L-glutamine + 27 L-aspartate + 16 L-alanine + 26 L-asparagine + 10 L-arginine + 19 L-threonine + 6 L-cysteine + 6 L-tryptophan + 11 L-methionine + 40 L-leucine + 19 L-valine + 29 L-isoleucine + 29 L-lysine + 20 L-proline + 11 L-histidine + 19 L-phenylalanine + 18 L-tyrosine | cytoplasm | - | - | -
L-proline:tRNA(Pro) ligase (AMP-forming) | ATP + L-proline + tRNA(Pro), cytoplasmic → H+ + AMP + diphosphate + Pro-tRNA(Pro) | cytoplasm | - | KLMA_10435 | -
r_KLMA_10125_peptide_translation | 949 ATP + 1898 H2O + 949 GTP + 35 Val-tRNA(Val) + 20 Ile-tRNA(Ile) + 62 Leu-tRNA(Leu) + 5 Trp-tRNA(Trp) + 13 Met-tRNA(Met) + 2 Cys-tRNA(Cys) + 8 His-tRNA(His) + 15 Tyr-tRNA(Tyr) + 28 Ala-tRNA(Ala) + 26 Asn-tRNA(Asn) + 13 Gln-tRNA(Gln) + 33 Gly-tRNA(Gly) + 26 Lys-tRNA(Lys) + 20 Phe-tRNA(Phe) + 29 Pro-tRNA(Pro) + 31 Ser-tRNA(Ser) + 27 Thr-tRNA(Thr) + 35 Asp-tRNA(Asp) + 21 s_0428 + 25 s_0748 → 1898 H+ + 949 ADP + 1898 phosphate + 949 GDP + 35 tRNA(Val), cytoplasmic + 20 tRNA(Ile), cytoplasmic + 62 tRNA(Leu), cytoplasmic + 5 tRNA(Trp), cytoplasmic + 13 tRNA(Met), cytoplasmic + 2 tRNA(Cys), cytoplasmic + 8 tRNA(His), cytoplasmic + 15 tRNA(Tyr), cytoplasmic + 28 tRNA(Ala), cytoplasmic + 26 tRNA(Asn), cytoplasmic + 13 tRNA(Gln), cytoplasmic + 33 tRNA(Gly), cytoplasmic + 26 tRNA(Lys), cytoplasmic + 20 tRNA(Phe), cytoplasmic + 29 tRNA(Pro), cytoplasmic + 31 tRNA(Ser), cytoplasmic + 27 tRNA(Thr), cytoplasmic + 35 tRNA(Asp), cytoplasmic + KLMA 10125 peptide + 21 s_1583 + 25 s_1591 | cytoplasm | - | - | -
L-Serine:tRNA(Ser) ligase (AMP-forming) | ATP + L-serine + tRNA(Ser), cytoplasmic → H+ + AMP + diphosphate + Ser-tRNA(Ser) | cytoplasm | - | KLMA_20559 | -
r_KLMA_10126_peptide_translation | 1597 ATP + 3194 H2O + 1597 GTP + 68 Val-tRNA(Val) + 69 Ile-tRNA(Ile) + 75 Leu-tRNA(Leu) + 6 Trp-tRNA(Trp) + 13 Met-tRNA(Met) + 9 Cys-tRNA(Cys) + 16 His-tRNA(His) + 24 Tyr-tRNA(Tyr) + 31 Ala-tRNA(Ala) + 42 Asn-tRNA(Asn) + 23 Gln-tRNA(Gln) + 38 Gly-tRNA(Gly) + 61 Lys-tRNA(Lys) + 34 Phe-tRNA(Phe) + 31 Pro-tRNA(Pro) + 66 Ser-tRNA(Ser) + 48 Thr-tRNA(Thr) + 65 Asp-tRNA(Asp) + 33 s_0428 + 46 s_0748 → 3194 H+ + 1597 ADP + 3194 phosphate + 1597 GDP + 68 tRNA(Val), cytoplasmic + 69 tRNA(Ile), cytoplasmic + 75 tRNA(Leu), cytoplasmic + 6 tRNA(Trp), cytoplasmic + 13 tRNA(Met), cytoplasmic + 9 tRNA(Cys), cytoplasmic + 16 tRNA(His), cytoplasmic + 24 tRNA(Tyr), cytoplasmic + 31 tRNA(Ala), cytoplasmic + 42 tRNA(Asn), cytoplasmic + 23 tRNA(Gln), cytoplasmic + 38 tRNA(Gly), cytoplasmic + 61 tRNA(Lys), cytoplasmic + 34 tRNA(Phe), cytoplasmic + 31 tRNA(Pro), cytoplasmic + 66 tRNA(Ser), cytoplasmic + 48 tRNA(Thr), cytoplasmic + 65 tRNA(Asp), cytoplasmic + KLMA 10126 peptide + 33 s_1583 + 46 s_1591 | cytoplasm | - | - | -
KLMA_10126 folding into c | KLMA 10126 peptide → KLMA 10126 folding | cytoplasm | - | - | -
r_0992_complex_formation | KLMA 10126 folding → r 0992 complex | cytoplasm | - | - | -
r_0993_complex_formation | KLMA 10126 folding → r 0993 complex | cytoplasm | - | - | -
r_0994_complex_formation | KLMA 10126 folding → r 0994 complex | cytoplasm | - | - | -
r_0995_complex_formation | KLMA 10126 folding → r 0995 complex | cytoplasm | - | - | -
KLMA_10126 Misfolding | KLMA 10126 folding → KLMA 10126 misfolding | cytoplasm | - | - | -
KLMA_10126 Misfolding | KLMA 10126 misfolding → KLMA 10126 subunit | cytoplasm | - | - | -
r_KLMA_10126_subunit_degradation | 1036 ATP + 1036 H2O + KLMA 10126 subunit → 1036 H+ + 1036 ADP + 1036 phosphate + 38 L-glycine + 66 L-serine + 46 L-glutamate + 23 L-glutamine + 65 L-aspartate + 31 L-alanine + 42 L-asparagine + 33 L-arginine + 48 L-threonine + 9 L-cysteine + 6 L-tryptophan + 13 L-methionine + 75 L-leucine + 68 L-valine + 69 L-isoleucine + 61 L-lysine + 31 L-proline + 16 L-histidine + 34 L-phenylalanine + 24 L-tyrosine | cytoplasm | - | - | -
CDP-diacylglycerol:L-serine 3-phosphatidyltransferase | CDP-diacylglycerol + L-serine → CMP + phosphatidyl-L-serine | cytoplasm | - | KLMA_20262 | -
Phsophatidyl-L-serine carboxy-lyase | phosphatidyl-L-serine → carbon dioxide + phosphatidylethanolamine | cytoplasm | - | KLMA_20751 | -
Acyl-CoA:1-acyl-sn-glycero-3-phosphoethanolamine O-acyltransferase | coenzyme A + phosphatidylethanolamine → acyl-CoA + 1-acyl-sn-glycero-3-phosphoethanolamine | cytoplasm | - | KLMA_70286 | -
Acyl-CoA:glycerone-phosphate O-acyltransferase | dihydroxyacetone phosphate + acyl-CoA → coenzyme A + acylglycerone phosphate | cytoplasm | - | KLMA_30247 | -
acylglycerone phosphate[c]+H+[c]+NADPH[c]=>1-acyl-sn-glycerol 3-phosphate[c]+NADP(+)[c] | H+ + NADPH + acylglycerone phosphate → NADP(+) + 1-acyl-sn-glycerol 3-phosphate | cytoplasm | - | KLMA_60542 | -
Acyl-CoA:glycerone-phosphate O-acyltransferase | dihydroxyacetone phosphate + acyl-CoA → coenzyme A + acylglycerone phosphate | cytoplasm | - | KLMA_30327 | -
Acyl-CoA:1-acyl-sn-glycero-3-phosphocholine O-acyltransferase | acyl-CoA + 1-acylglycerophosphocholine → coenzyme A + phosphatidylcholine | cytoplasm | - | KLMA_40179 | -
phosphatidylcholine acylhydrolase | 2 H2O + phosphatidylcholine → 2 fatty acid + sn-glycero-3-phosphocholine | cytoplasm | - | KLMA_10260 | -
sn-Glycero-3-phosphocholine glycerophosphohydrolase | H2O + sn-glycero-3-phosphocholine → 2 H+ + glycerol 3-phosphate + choline | cytoplasm | - | KLMA_40537 | -
phosphatidylcholine acylhydrolase | 2 H2O + phosphatidylcholine → 2 fatty acid + sn-glycero-3-phosphocholine | cytoplasm | - | KLMA_30152 | -
Acyl-CoA:1-acyl-sn-glycero-3-phosphocholine O-acyltransferase | acyl-CoA + 1-acylglycerophosphocholine → coenzyme A + phosphatidylcholine | cytoplasm | - | KLMA_70286 | -
acyl-CoA:1-acyl-sn-glycero-3-phosphoinositol O-acyltransferase | acyl-CoA + 1-acylglycerophosphoinositol → coenzyme A + 1-phosphatidyl-1D-myo-inositol | cytoplasm | - | KLMA_40179 | -
acyl-CoA:1-acyl-sn-glycero-3-phosphoinositol O-acyltransferase | coenzyme A + 1-phosphatidyl-1D-myo-inositol → acyl-CoA + 1-acylglycerophosphoinositol | cytoplasm | - | KLMA_70286 | -
acyl-CoA:1-acyl-sn-glycero-3-phosphoinositol O-acyltransferase | acyl-CoA + 1-acylglycerophosphoinositol → coenzyme A + 1-phosphatidyl-1D-myo-inositol | cytoplasm | - | KLMA_70286 | -
1-phosphatidyl-1D-myo-inositol[c]+G10610[c]<=>G00143[c]+G10619[c] | 1-phosphatidyl-1D-myo-inositol + G10610 → G10619 + G00143 | cytoplasm | - | KLMA_60067 | -
1-phosphatidyl-1D-myo-inositol[c]+G10610[c]<=>G00143[c]+G10619[c] | G10619 + G00143 → 1-phosphatidyl-1D-myo-inositol + G10610 | cytoplasm | - | KLMA_60067 | -
N-Acetyle-Glucoseamine-transferase | UDP-N-acetyl-alpha-D-glucosamine + 1-phosphatidyl-1D-myo-inositol → H+ + UDP + 6-(N-acetyl-alpha-D-glucosaminyl)-1-phosphatidyl-1D-myo-inositol | cytoplasm | - | - | -
GPI-anchor assembly, step 2 | H2O + 6-(N-acetyl-alpha-D-glucosaminyl)-1-phosphatidyl-1D-myo-inositol → H+ + acetate + 6-(alpha-D-glucosaminyl)-1-phosphatidyl-1D-myo-inositol | cytoplasm | - | - | -
G00143[c]+H2O[c]=>acetate[c]+G00144[c] | H2O + G00143 → acetate + G00144 | cytoplasm | - | KLMA_80045 | -
G00144[c]+palmitoyl-CoA[c]=>6-(alpha-D-glucosaminyl)-O-acyl-1-phosphatidyl-1D-myo-inositol[c]+coenzyme A[c] | palmitoyl-CoA + G00144 → coenzyme A + 6-(alpha-D-glucosaminyl)-O-acyl-1-phosphatidyl-1D-myo-inositol | cytoplasm | - | KLMA_30164 | -
6-(alpha-D-glucosaminyl)-O-acyl-1-phosphatidyl-1D-myo-inositol[c]+G10617[c]=>6-O-[alpha-D-mannosyl-(1->4)-alpha-D-glucosaminyl]-O-acyl-1-phosphatidyl-1D-myo-inositol[c]+G10622[c] | G10617 + 6-(alpha-D-glucosaminyl)-O-acyl-1-phosphatidyl-1D-myo-inositol → G10622 + 6-O-[alpha-D-mannosyl-(1->4)-alpha-D-glucosaminyl]-O-acyl-1-phosphatidyl-1D-myo-inositol | cytoplasm | - | KLMA_10032 | -
acyl-CoA[c]+monolysocardiolipin[c]<=>cardiolipin[c]+coenzyme A[c] | acyl-CoA + monolysocardiolipin → coenzyme A + cardiolipin | cytoplasm | - | KLMA_40179 | -
acyl-CoA[c]+monolysocardiolipin[c]<=>cardiolipin[c]+coenzyme A[c] | coenzyme A + cardiolipin → acyl-CoA + monolysocardiolipin | cytoplasm | - | KLMA_40179 | -
acyl-CoA[c]+monolysocardiolipin[c]<=>cardiolipin[c]+coenzyme A[c] | acyl-CoA + monolysocardiolipin → coenzyme A + cardiolipin | cytoplasm | - | KLMA_70286 | -
acyl-CoA[c]+monolysocardiolipin[c]<=>cardiolipin[c]+coenzyme A[c] | coenzyme A + cardiolipin → acyl-CoA + monolysocardiolipin | cytoplasm | - | KLMA_70286 | -
acyl-CoA:sphingosine N-acyltransferase | acyl-CoA + sphinganine → coenzyme A + dihydroceramide | cytoplasm | - | KLMA_30063 | -
N-acylsphingosine amidohydrolase | H2O + dihydroceramide → fatty acid + sphinganine | cytoplasm | - | KLMA_10782 | -
ATP:sphinganine 1-phosphotransferase | ATP + sphinganine → H+ + ADP + sphinganine 1-phosphate | cytoplasm | - | KLMA_40194 | -
3-sn-phosphatidate phosphohydrolase | H2O + sphinganine 1-phosphate → phosphate + sphinganine | cytoplasm | - | KLMA_30412 | -
acyl-CoA:sphingosine N-acyltransferase | acyl-CoA + sphinganine → coenzyme A + dihydroceramide | cytoplasm | - | KLMA_80123 | -
Dihydroceramide, NADPH: oxygen oxidoreductase (4-hydroxylating) | H+ + NADPH + oxygen + dihydroceramide → H2O + NADP(+) + phytoceramide | cytoplasm | - | KLMA_30430 | -
Phytoceramide amidohydrolase | H2O + phytoceramide → fatty acid + phytosphingosine | cytoplasm | - | KLMA_10782 | -
Sphinganine, NADPH: oxygen oxidoreductase (4-hydroxylating) | H+ + NADPH + oxygen + sphinganine → H2O + NADP(+) + phytosphingosine | cytoplasm | - | KLMA_30430 | -
3-sn-phosphatidate phosphohydrolase | H2O + sphinganine 1-phosphate → phosphate + sphinganine | cytoplasm | - | KLMA_10342 | -
3-sn-phosphatidate phosphohydrolase | H2O + sphinganine 1-phosphate → phosphate + sphinganine | cytoplasm | - | KLMA_10078 | -
3-sn-phosphatidate phosphohydrolase | H2O + sphinganine 1-phosphate → phosphate + sphinganine | cytoplasm | - | KLMA_20679 | -
acyl-CoA synthesis | H+ + AMP + diphosphate + acyl-CoA → ATP + coenzyme A + fatty acid | cytoplasm | - | KLMA_30088 | -
acyl-CoA synthesis | H+ + AMP + diphosphate + acyl-CoA → ATP + coenzyme A + fatty acid | cytoplasm | - | KLMA_70312 | -
1-Acyl-sn-glycero-3-phosphoethanolamine aldehydohydrolase | H2O + 1-acyl-sn-glycero-3-phosphoethanolamine → fatty acid + sn-glycero-3-phosphoethanolamine | cytoplasm | - | KLMA_50177 | -
1-Acyl-sn-glycero-3-phosphoethanolamine aldehydohydrolase | H2O + 1-acyl-sn-glycero-3-phosphoethanolamine → fatty acid + sn-glycero-3-phosphoethanolamine | cytoplasm | - | KLMA_10260 | -
1-Acyl-sn-glycero-3-phosphoethanolamine aldehydohydrolase | H2O + 1-acyl-sn-glycero-3-phosphoethanolamine → fatty acid + sn-glycero-3-phosphoethanolamine | cytoplasm | - | KLMA_30152 | -
6-O-{alpha-D-mannosyl-(1->2)-alpha-D-mannosyl-(1->6)-2-O-[(2-aminoethyl)phosphoryl]-alpha-D-mannosyl-(1->4)-alpha-D-glucosaminyl}-O-acyl-1-phosphatidyl-1D-myo-inositol[c]+phosphatidylethanolamine[c]=>6-[6-(2-aminoethylphosphoryl)-alpha-mannosyl-(1->6)-2-(2-aminoethylphosphoryl)-alpha-mannosyl-(1->6)-alpha-2-(2-aminoethylphosphoryl)mannosyl-(1->4)-alpha-glucosaminyl]-O-acyl-1-phosphatidyl-1D-myo-inositol[c]+diglyceride[c] | phosphatidylethanolamine + 6-O-{alpha-D-mannosyl-(1->2)-alpha-D-mannosyl-(1->6)-2-O-[(2-aminoethyl)phosphoryl]-alpha-D-mannosyl-(1->4)-alpha-D-glucosaminyl}-O-acyl-1-phosphatidyl-1D-myo-inositol → diglyceride + 6-[6-(2-aminoethylphosphoryl)-alpha-mannosyl-(1->6)-2-(2-aminoethylphosphoryl)-alpha-mannosyl-(1->6)-alpha-2-(2-aminoethylphosphoryl)mannosyl-(1->4)-alpha-glucosaminyl]-O-acyl-1-phosphatidyl-1D-myo-inositol | cytoplasm | - | KLMA_30302 | -
CMP-2-aminoethylphosphonate:1,2-diacylglycerol ethanolaminephosphotransferase | CMP-2-aminoethylphosphonate + diglyceride → H+ + CMP + diacylglyceryl-2-aminoethylphosphonate | cytoplasm | - | KLMA_60263 | -
G00140[c]+phosphatidylethanolamine[c]<=>diglyceride[c]+G00141[c] | diglyceride + G00141 → phosphatidylethanolamine + G00140 | cytoplasm | - | KLMA_30302 | -
G00140[c]+phosphatidylethanolamine[c]<=>diglyceride[c]+G00141[c] | phosphatidylethanolamine + G00140 → diglyceride + G00141 | cytoplasm | - | KLMA_30302 | -
Phsophatidyl-L-serine carboxy-lyase | phosphatidyl-L-serine → carbon dioxide + phosphatidylethanolamine | cytoplasm | - | KLMA_30194 | -
acetyl-CoA:L-serine O-acetyltransferase | acetyl-CoA + L-serine → coenzyme A + O-acetyl-L-serine | cytoplasm | - | - | -
O3-Acetyl-L-serine acetate-lyase (adding hydrogen sulfide) | H+ + thiosulfate + O-acetyl-L-serine → acetate + S-sulfo-L-cysteine | cytoplasm | - | KLMA_40510 | -
O3-acetyl-L-serine:thiosulfate 2-amino-2-carboxyethyltransferase (reducing, L-cysteine-forming); | TRX1 + thiosulfate + O-acetyl-L-serine → acetate + sulphite + TRX1 disulphide + L-cysteine | cytoplasm | - | KLMA_40047 | -
3-Mercaptopyruvate:cyanide sulfurtransferase | sulphite + mercaptopyruvate → H+ + pyruvate + thiosulfate | cytoplasm | - | KLMA_30449 | -
O3-acetyl-L-serine:thiosulfate 2-amino-2-carboxyethyltransferase (reducing, L-cysteine-forming); | TRX1 + thiosulfate + O-acetyl-L-serine → acetate + sulphite + TRX1 disulphide + L-cysteine | cytoplasm | - | KLMA_10677 | -
O3-acetyl-L-serine:thiosulfate 2-amino-2-carboxyethyltransferase (reducing, L-cysteine-forming); | TRX1 + thiosulfate + O-acetyl-L-serine → acetate + sulphite + TRX1 disulphide + L-cysteine | cytoplasm | - | KLMA_50076 | -
L-serine[c]<=>dehydroalanine[c]+H2O[c] | L-serine → H2O + dehydroalanine | cytoplasm | - | KLMA_10018 | -
L-serine[c]<=>dehydroalanine[c]+H2O[c] | H2O + dehydroalanine → L-serine | cytoplasm | - | KLMA_10018 | -
L-serine[c]<=>dehydroalanine[c]+H2O[c] | L-serine → H2O + dehydroalanine | cytoplasm | - | KLMA_20637 | -
L-serine[c]<=>dehydroalanine[c]+H2O[c] | H2O + dehydroalanine → L-serine | cytoplasm | - | KLMA_20637 | -
L-serine hydro-lyase (adding indole; L-tryptophan-forming) | L-serine + indole → H2O + L-tryptophan | cytoplasm | - | KLMA_20046 | -
L-Tryptophan -tRNA(Trp) ligase (AMP-forming) | ATP + L-tryptophan + tRNA(Trp), cytoplasmic → AMP + diphosphate + Trp-tRNA(Trp) | cytoplasm | - | KLMA_50269 | -
r_KLMA_10137_peptide_translation | 1499 ATP + 2998 H2O + 1499 GTP + 37 Val-tRNA(Val) + 42 Ile-tRNA(Ile) + 70 Leu-tRNA(Leu) + 14 Trp-tRNA(Trp) + 13 Met-tRNA(Met) + 6 Cys-tRNA(Cys) + 16 His-tRNA(His) + 26 Tyr-tRNA(Tyr) + 48 Ala-tRNA(Ala) + 43 Asn-tRNA(Asn) + 28 Gln-tRNA(Gln) + 32 Gly-tRNA(Gly) + 80 Lys-tRNA(Lys) + 37 Phe-tRNA(Phe) + 25 Pro-tRNA(Pro) + 59 Ser-tRNA(Ser) + 34 Thr-tRNA(Thr) + 51 Asp-tRNA(Asp) + 27 s_0428 + 61 s_0748 → 2998 H+ + 1499 ADP + 2998 phosphate + 1499 GDP + 37 tRNA(Val), cytoplasmic + 42 tRNA(Ile), cytoplasmic + 70 tRNA(Leu), cytoplasmic + 14 tRNA(Trp), cytoplasmic + 13 tRNA(Met), cytoplasmic + 6 tRNA(Cys), cytoplasmic + 16 tRNA(His), cytoplasmic + 26 tRNA(Tyr), cytoplasmic + 48 tRNA(Ala), cytoplasmic + 43 tRNA(Asn), cytoplasmic + 28 tRNA(Gln), cytoplasmic + 32 tRNA(Gly), cytoplasmic + 80 tRNA(Lys), cytoplasmic + 37 tRNA(Phe), cytoplasmic + 25 tRNA(Pro), cytoplasmic + 59 tRNA(Ser), cytoplasmic + 34 tRNA(Thr), cytoplasmic + 51 tRNA(Asp), cytoplasmic + KLMA 10137 peptide + 27 s_1583 + 61 s_1591 | cytoplasm | - | - | -
KLMA_10137 folding into c | KLMA 10137 peptide → KLMA 10137 folding | cytoplasm | - | - | -
r_1097_complex_formation | KLMA 10137 folding → r 1097 complex | cytoplasm | - | - | -
r_1098_complex_formation | KLMA 10137 folding → r 1098 complex | cytoplasm | - | - | -
KLMA_10137 Misfolding | KLMA 10137 folding → KLMA 10137 misfolding | cytoplasm | - | - | -
KLMA_10137 Misfolding | KLMA 10137 misfolding → KLMA 10137 subunit | cytoplasm | - | - | -
r_KLMA_10137_subunit_degradation | 972 ATP + 972 H2O + KLMA 10137 subunit → 972 H+ + 972 ADP + 972 phosphate + 32 L-glycine + 59 L-serine + 61 L-glutamate + 28 L-glutamine + 51 L-aspartate + 48 L-alanine + 43 L-asparagine + 27 L-arginine + 34 L-threonine + 6 L-cysteine + 14 L-tryptophan + 13 L-methionine + 70 L-leucine + 37 L-valine + 42 L-isoleucine + 80 L-lysine + 25 L-proline + 16 L-histidine + 37 L-phenylalanine + 26 L-tyrosine | cytoplasm | - | - | -
L-Serine:tRNA(Ser) ligase (AMP-forming) | ATP + L-serine + tRNA(Ser), cytoplasmic → H+ + AMP + diphosphate + Ser-tRNA(Ser) | cytoplasm | - | KLMA_10524 | -
r_KLMA_10153_peptide_translation | 1597 ATP + 3194 H2O + 1597 GTP + 41 Val-tRNA(Val) + 49 Ile-tRNA(Ile) + 70 Leu-tRNA(Leu) + 9 Trp-tRNA(Trp) + 19 Met-tRNA(Met) + 9 Cys-tRNA(Cys) + 17 His-tRNA(His) + 18 Tyr-tRNA(Tyr) + 68 Ala-tRNA(Ala) + 37 Asn-tRNA(Asn) + 28 Gln-tRNA(Gln) + 68 Gly-tRNA(Gly) + 52 Lys-tRNA(Lys) + 33 Phe-tRNA(Phe) + 41 Pro-tRNA(Pro) + 59 Ser-tRNA(Ser) + 53 Thr-tRNA(Thr) + 47 Asp-tRNA(Asp) + 32 s_0428 + 48 s_0748 → 3194 H+ + 1597 ADP + 3194 phosphate + 1597 GDP + 41 tRNA(Val), cytoplasmic + 49 tRNA(Ile), cytoplasmic + 70 tRNA(Leu), cytoplasmic + 9 tRNA(Trp), cytoplasmic + 19 tRNA(Met), cytoplasmic + 9 tRNA(Cys), cytoplasmic + 17 tRNA(His), cytoplasmic + 18 tRNA(Tyr), cytoplasmic + 68 tRNA(Ala), cytoplasmic + 37 tRNA(Asn), cytoplasmic + 28 tRNA(Gln), cytoplasmic + 68 tRNA(Gly), cytoplasmic + 52 tRNA(Lys), cytoplasmic + 33 tRNA(Phe), cytoplasmic + 41 tRNA(Pro), cytoplasmic + 59 tRNA(Ser), cytoplasmic + 53 tRNA(Thr), cytoplasmic + 47 tRNA(Asp), cytoplasmic + KLMA 10153 peptide + 32 s_1583 + 48 s_1591 | cytoplasm | - | - | -
L-Threonine:tRNA(Thr) ligase (AMP-forming) | ATP + L-threonine + tRNA(Thr), cytoplasmic → AMP + diphosphate + Thr-tRNA(Thr) | cytoplasm | - | KLMA_60476 | -
r_KLMA_10155_peptide_translation | 1839 ATP + 3678 H2O + 1839 GTP + 72 Val-tRNA(Val) + 72 Ile-tRNA(Ile) + 104 Leu-tRNA(Leu) + 12 Trp-tRNA(Trp) + 21 Met-tRNA(Met) + 7 Cys-tRNA(Cys) + 14 His-tRNA(His) + 32 Tyr-tRNA(Tyr) + 66 Ala-tRNA(Ala) + 41 Asn-tRNA(Asn) + 25 Gln-tRNA(Gln) + 63 Gly-tRNA(Gly) + 60 Lys-tRNA(Lys) + 50 Phe-tRNA(Phe) + 24 Pro-tRNA(Pro) + 79 Ser-tRNA(Ser) + 56 Thr-tRNA(Thr) + 43 Asp-tRNA(Asp) + 25 s_0428 + 53 s_0748 → 3678 H+ + 1839 ADP + 3678 phosphate + 1839 GDP + 72 tRNA(Val), cytoplasmic + 72 tRNA(Ile), cytoplasmic + 104 tRNA(Leu), cytoplasmic + 12 tRNA(Trp), cytoplasmic + 21 tRNA(Met), cytoplasmic + 7 tRNA(Cys), cytoplasmic + 14 tRNA(His), cytoplasmic + 32 tRNA(Tyr), cytoplasmic + 66 tRNA(Ala), cytoplasmic + 41 tRNA(Asn), cytoplasmic + 25 tRNA(Gln), cytoplasmic + 63 tRNA(Gly), cytoplasmic + 60 tRNA(Lys), cytoplasmic + 50 tRNA(Phe), cytoplasmic + 24 tRNA(Pro), cytoplasmic + 79 tRNA(Ser), cytoplasmic + 56 tRNA(Thr), cytoplasmic + 43 tRNA(Asp), cytoplasmic + KLMA 10155 peptide + 25 s_1583 + 53 s_1591 | cytoplasm | - | - | -
KLMA_10155_Post_translation_PSTA_sec_RAC_complex | KLMA 10155 peptide → KLMA 10155 translocate 1 | cytoplasm | - | - | -
KLMA_10155_Post_translation_PSTA_sec_Ssa1_Ydj1_Snl1_complex | ATP + H2O + KLMA 10155 translocate 1 → H+ + ADP + phosphate + KLMA 10155 translocate 2 | cytoplasm | - | - | -
KLMA_10155_Post_translation_PSTA_sec_SEC61SEC63C_complex | KLMA 10155 translocate 2 → KLMA 10155 translocate 3 | cytoplasm | - | - | -
L-Tyrosine:tRNA(Tyr) ligase (AMP-forming) | ATP + L-tyrosine + tRNA(Tyr), cytoplasmic → AMP + diphosphate + Tyr-tRNA(Tyr) | cytoplasm | - | KLMA_10797 | -
r_KLMA_10157_peptide_translation | 673 ATP + 1346 H2O + 673 GTP + 34 Val-tRNA(Val) + 27 Ile-tRNA(Ile) + 22 Leu-tRNA(Leu) + 2 Trp-tRNA(Trp) + 5 Met-tRNA(Met) + 3 Cys-tRNA(Cys) + 13 His-tRNA(His) + 10 Tyr-tRNA(Tyr) + 19 Ala-tRNA(Ala) + 14 Asn-tRNA(Asn) + 17 Gln-tRNA(Gln) + 21 Gly-tRNA(Gly) + 25 Lys-tRNA(Lys) + 12 Phe-tRNA(Phe) + 10 Pro-tRNA(Pro) + 30 Ser-tRNA(Ser) + 22 Thr-tRNA(Thr) + 19 Asp-tRNA(Asp) + 7 s_0428 + 24 s_0748 → 1346 H+ + 673 ADP + 1346 phosphate + 673 GDP + 34 tRNA(Val), cytoplasmic + 27 tRNA(Ile), cytoplasmic + 22 tRNA(Leu), cytoplasmic + 2 tRNA(Trp), cytoplasmic + 5 tRNA(Met), cytoplasmic + 3 tRNA(Cys), cytoplasmic + 13 tRNA(His), cytoplasmic + 10 tRNA(Tyr), cytoplasmic + 19 tRNA(Ala), cytoplasmic + 14 tRNA(Asn), cytoplasmic + 17 tRNA(Gln), cytoplasmic + 21 tRNA(Gly), cytoplasmic + 25 tRNA(Lys), cytoplasmic + 12 tRNA(Phe), cytoplasmic + 10 tRNA(Pro), cytoplasmic + 30 tRNA(Ser), cytoplasmic + 22 tRNA(Thr), cytoplasmic + 19 tRNA(Asp), cytoplasmic + KLMA 10157 peptide + 7 s_1583 + 24 s_1591 | cytoplasm | - | - | -
KLMA_10157 folding into c | KLMA 10157 peptide → KLMA 10157 folding | cytoplasm | - | - | -
r_0058_fwd_complex_formation | KLMA 10157 folding → r 0058 fwd complex | cytoplasm | - | - | -
r_0058_rvs_complex_formation | KLMA 10157 folding → r 0058 rvs complex | cytoplasm | - | - | -
r_0069_complex_formation | KLMA 10157 folding → r 0069 complex | cytoplasm | - | - | -
KLMA_10157 Misfolding | KLMA 10157 folding → KLMA 10157 misfolding | cytoplasm | - | - | -
KLMA_10157 Misfolding | KLMA 10157 misfolding → KLMA 10157 subunit | cytoplasm | - | - | -
r_KLMA_10157_subunit_degradation | 435 ATP + 435 H2O + KLMA 10157 subunit → 435 H+ + 435 ADP + 435 phosphate + 21 L-glycine + 30 L-serine + 24 L-glutamate + 17 L-glutamine + 19 L-aspartate + 19 L-alanine + 14 L-asparagine + 7 L-arginine + 22 L-threonine + 3 L-cysteine + 2 L-tryptophan + 5 L-methionine + 22 L-leucine + 34 L-valine + 27 L-isoleucine + 25 L-lysine + 10 L-proline + 13 L-histidine + 12 L-phenylalanine + 10 L-tyrosine | cytoplasm | - | - | -
L-Serine hydro-lyase (adding homocysteine) | L-serine + selenohomocysteine → H2O + L-selenocystathionine | cytoplasm | - | KLMA_20288 | -
Selenocystathionine L-homocysteine-lyase (deaminating) | H2O + L-selenocystathionine → pyruvate + ammonium + selenohomocysteine | cytoplasm | - | KLMA_30325 | -
5-methyltetrahydropteroyltri-L-glutamate:L-selenohomocysteine Se-methyltransferase | 5-methyltetrahydropteroyltri-L-glutamic acid + selenohomocysteine → tetrahydropteroyltri-L-glutamic acid + L-selenomethionine | cytoplasm | - | KLMA_80348 | -
Selenomethionine methanethiol-lyase (deaminating) | H2O + L-selenomethionine → ammonium + 2-oxobutanoate + methaneselenol | cytoplasm | - | KLMA_20354 | -
Selenomethionine methanethiol-lyase (deaminating) | H2O + L-selenomethionine → ammonium + 2-oxobutanoate + methaneselenol | cytoplasm | - | KLMA_80406 | -
L-tyrosine:2-oxoglutarate aminotransferase | 2-oxoglutarate + L-tyrosine → L-glutamate + 3-(4-hydroxyphenyl)pyruvate | cytoplasm | - | KLMA_20259 | -